AGORA2 Streptococcus mutans 15JP3: Cholesterol metabolism
Organism: Streptococcus mutans 15JP3
4 reactions and 3 genes.

1. Dimethylallyltranstransferase, EC 2.5.1.1
   Dimethylallyl diphosphate + Isopentenyl diphosphate -> Geranyl diphosphate + Diphosphate  (cytosol)
   Genes: unknown genes and SMU20_RS02865 and unknown gene

2. Geranyltranstransferase, EC 2.5.1.10
   Geranyl diphosphate + Isopentenyl diphosphate -> Farnesyl diphosphate + Diphosphate  (cytosol)
   Genes: (SMU20_RS02865 and unknown genes or SMU20_RS02865

3. Farnesyltranstransferase (Trans, Trans, Cis-Geranylgeranyl Diphosphate-Generating), EC 2.5.1.-
   Farnesyl diphosphate + Isopentenyl diphosphate -> Diphosphate + trans,trans,cis-Geranylgeranyl diphosphate  (cytosol)
   Genes: SMU20_RS04385

4. Squalene epoxidase (nad[c])
   H+ + NADH + O2 + squalene -> (S)-2,3-epoxysqualene + H2O + NAD+  (cytosol)
   Genes: WP_002265388.1